AGORA2 Lachnoclostridium sp YL32: Fructose and mannose metabolism
Organism: Lachnoclostridium sp YL32
16 reactions and 33 genes.
Reactions are grouped by the subsystem they have in other AGORA2 strains.

- D-Fructose 1-phosphate <=> Dihydroxyacetone phosphate + D-Glyceraldehyde in the cytoplasm. D-Fructose 1-Phosphate D-Glyceraldehyde-3-Phosphate-Lyase (EC 4.1.2.13), encoded by A4V08_RS22140 or A4V08_RS09835 or A4V08_RS23850 or A4V08_RS22770 or A4V08_RS24815 or A4V08_RS14865 or A4V08_RS13990 or A4V08_RS20705 or A4V08_RS06840.
- L-Rhamnulose 1-phosphate <=> Dihydroxyacetone phosphate + (S)-lactaldehyde in the cytoplasm. Rhamnulose-1-phosphate aldolase (EC 4.1.2.19), encoded by A4V08_RS06495.
- L-fucose <=> L-fuculose in the cytoplasm. L-fucose isomerase (EC 5.3.1.25), encoded by A4V08_RS32295.
- ATP + L-fuculose => ADP + L-Fuculose 1-phosphate + H+ in the cytoplasm. L-fuculokinase (EC 2.7.1.51), encoded by A4V08_RS32300.
- GDP + H+ + D-Mannose 1-phosphate => GDP-alpha-D-mannose(2-) + phosphate in the cytoplasm. Mannose-1-Phosphate Guanylyltransferase (GDP) (EC 2.7.7.22), encoded by A4V08_RS22660.
- GDP-alpha-D-mannose(2-) => GDP-4-dehydro-6-deoxy-alpha-D-mannose(2-) + H2O in the cytoplasm. GDP-D-Mannose Dehydratase (EC 4.2.1.47), encoded by A4V08_RS22610.
- GDP-4-dehydro-6-deoxy-alpha-D-mannose(2-) + H+ + NADPH => GDP-L-fucose(2-) + NADP+ in the cytoplasm. GDP-L-Fucose Synthase (EC 1.1.1.271), encoded by A4V08_RS22620.
- H2O + mannotriose (beta-1,4) <=> D-Galactose + Melibiose in the cytoplasm. Alpha-galactosidase (EC 3.2.1.22), encoded by A4V08_RS32355 or A4V08_RS16005 or A4V08_RS25170 or A4V08_RS00595 or A4V08_RS31665 or A4V08_RS03260.
- D-Mannose 1-phosphate <=> D-Mannose 6-phosphate in the cytoplasm. Phosphomannomutase (EC 5.4.2.8), encoded by A4V08_RS22700.
- D-Mannose 6-phosphate <=> D-Fructose 6-phosphate in the cytoplasm. Mannose-6-Phosphate Isomerase (EC 5.3.1.8), encoded by A4V08_RS09090 or A4V08_RS28195 or A4V08_RS32155.
- L-Rhamnose <=> L-Rhamnulose in the cytoplasm. L-rhamnose isomerase (EC 5.3.1.14), encoded by A4V08_RS06500.
- ATP + L-Rhamnulose => ADP + H+ + L-Rhamnulose 1-phosphate in the cytoplasm. rhamnulokinase (EC 2.7.1.5), encoded by A4V08_RS06510.
- NAD+ + D-glucitol => D-Fructose + H+ + NADH in the cytoplasm. D-Sorbitol Dehydrogenase (D-Fructose Producing) (EC 1.1.1.14, 1.1.1.15), encoded by A4V08_RS24755 or A4V08_RS12480.
- ATP + D-Fructose => ADP + D-Fructose 6-phosphate + H+ in the cytoplasm. Hexokinase (D-Fructose:ATP) (EC 2.7.1.1, 2.7.1.4), encoded by A4V08_RS00295 or A4V08_RS12465.
- D-glucose <=> D-Fructose in the cytoplasm. xylose isomerase (EC 5.3.1.5), encoded by A4V08_RS06855.
- NADPH + L-Sorbose 1-phosphate <=> NADP+ + D-Sorbitol 6-phosphate in the cytoplasm. L-sorbose 1-phosphate reductase (EC 1.1.1.-), encoded by A4V08_RS11230.

Genes: A4V08_RS22140, A4V08_RS09835, A4V08_RS23850, A4V08_RS22770, A4V08_RS24815, A4V08_RS14865, A4V08_RS13990, A4V08_RS20705, A4V08_RS06840, A4V08_RS32295, A4V08_RS32300, A4V08_RS22620, A4V08_RS22610, A4V08_RS00295, A4V08_RS12465, A4V08_RS22660, A4V08_RS09090, A4V08_RS28195, A4V08_RS32155, A4V08_RS32355, A4V08_RS16005, A4V08_RS25170, A4V08_RS00595, A4V08_RS31665, A4V08_RS03260, A4V08_RS22700, A4V08_RS06500, A4V08_RS06510, A4V08_RS06495, A4V08_RS24755, A4V08_RS12480, A4V08_RS11230, A4V08_RS06855